Fatty acid metabolism - Rhizobium leguminosarum bv. trifolii WSM1689
KEGG pathway rlb01212
Organism: Rhizobium leguminosarum bv. trifolii WSM1689 (Prokaryotes > Bacteria > Alphaproteobacteria > Rhizobium)
Genes are placed on KEGG's reference pathway by orthology. The organism may not use every step.
Class: Pathway map

## Fatty acid biosynthesis, elongation (module M00083, complete in this genome)
1) Acetyl-[acyl-carrier protein] + Malonyl-[acyl-carrier protein] => Acetoacetyl-[acp]. Acetyl-[acyl-carrier protein] + Malonyl-[acyl-carrier protein] <=> Acetoacetyl-[acp] + CO2 + Acyl-carrier protein (R04355, EC 2.3.1.179, 2.3.1.41). Catalysed by 3-oxoacyl-[acyl-carrier-protein] synthase I: RLEG3_33055; 3-oxoacyl-[acyl-carrier-protein] synthase II: RLEG3_16395, RLEG3_20270, RLEG3_22420, RLEG3_22425.
2) Acetoacetyl-[acp] => (3R)-3-Hydroxybutanoyl-[acyl-carrier protein]. (3R)-3-Hydroxybutanoyl-[acyl-carrier protein] + NADP+ <=> Acetoacetyl-[acp] + NADPH + H+ (R04533, EC 1.1.1.100). Catalysed by 3-oxoacyl-[acyl-carrier protein] reductase: RLEG3_01200, RLEG3_06720, RLEG3_08045, RLEG3_10535, RLEG3_10560, RLEG3_15845, RLEG3_16385, RLEG3_27360, RLEG3_27730, RLEG3_28125, RLEG3_28835, RLEG3_30735.
3) (3R)-3-Hydroxybutanoyl-[acyl-carrier protein] => But-2-enoyl-[acyl-carrier protein]. (3R)-3-Hydroxybutanoyl-[acyl-carrier protein] <=> But-2-enoyl-[acyl-carrier protein] + H2O (R04428, EC 4.2.1.59). Catalysed by 3-hydroxyacyl-[acyl-carrier protein] dehydratase / trans-2-decenoyl-[acyl-carrier protein] isomerase: RLEG3_33050; 3-hydroxyacyl-[acyl-carrier-protein] dehydratase: RLEG3_19400, RLEG3_22430.
4) But-2-enoyl-[acyl-carrier protein] => Butyryl-[acp]. Butyryl-[acp] + NAD+ <=> But-2-enoyl-[acyl-carrier protein] + NADH + H+ (R04429, EC 1.3.1.9). Catalysed by enoyl-[acyl-carrier protein] reductase I: RLEG3_13360, RLEG3_33060. Alternatively: Butyryl-[acp] + NADP+ <=> But-2-enoyl-[acyl-carrier protein] + NADPH + H+ (R04430, EC 1.3.1.10). Catalysed by enoyl-[acyl-carrier protein] reductase I: RLEG3_13360, RLEG3_33060.
5) Butyryl-[acp] + Malonyl-[acyl-carrier protein] => 3-Oxohexanoyl-[acp]. Butyryl-[acp] + Malonyl-[acyl-carrier protein] <=> 3-Oxohexanoyl-[acp] + CO2 + Acyl-carrier protein (R04952, EC 2.3.1.179, 2.3.1.41). Catalysed by 3-oxoacyl-[acyl-carrier-protein] synthase I: RLEG3_33055; 3-oxoacyl-[acyl-carrier-protein] synthase II: RLEG3_16395, RLEG3_20270, RLEG3_22420, RLEG3_22425.
6) 3-Oxohexanoyl-[acp] => (3R)-3-Hydroxyhexanoyl-[acyl-carrier protein]. (3R)-3-Hydroxyhexanoyl-[acyl-carrier protein] + NADP+ <=> 3-Oxohexanoyl-[acp] + NADPH + H+ (R04953, EC 1.1.1.100). Catalysed by 3-oxoacyl-[acyl-carrier protein] reductase: RLEG3_01200, RLEG3_06720, RLEG3_08045, RLEG3_10535, RLEG3_10560, RLEG3_15845, RLEG3_16385, RLEG3_27360, RLEG3_27730, RLEG3_28125, RLEG3_28835, RLEG3_30735.
7) (3R)-3-Hydroxyhexanoyl-[acyl-carrier protein] => trans-Hex-2-enoyl-[acp]. (3R)-3-Hydroxyhexanoyl-[acyl-carrier protein] <=> trans-Hex-2-enoyl-[acp] + H2O (R04954, EC 4.2.1.59). Catalysed by 3-hydroxyacyl-[acyl-carrier protein] dehydratase / trans-2-decenoyl-[acyl-carrier protein] isomerase: RLEG3_33050; 3-hydroxyacyl-[acyl-carrier-protein] dehydratase: RLEG3_19400, RLEG3_22430.
8) trans-Hex-2-enoyl-[acp] => Hexanoyl-[acp]. Hexanoyl-[acp] + NAD+ <=> trans-Hex-2-enoyl-[acp] + NADH + H+ (R04955, EC 1.3.1.9). Catalysed by enoyl-[acyl-carrier protein] reductase I: RLEG3_13360, RLEG3_33060. Alternatively: Hexanoyl-[acp] + NADP+ <=> trans-Hex-2-enoyl-[acp] + NADPH + H+ (R04956, EC 1.3.1.10). Catalysed by enoyl-[acyl-carrier protein] reductase I: RLEG3_13360, RLEG3_33060.
9) Hexanoyl-[acp] + Malonyl-[acyl-carrier protein] => 3-Oxooctanoyl-[acp]. Hexanoyl-[acp] + Malonyl-[acyl-carrier protein] <=> 3-Oxooctanoyl-[acp] + CO2 + Acyl-carrier protein (R04957, EC 2.3.1.179, 2.3.1.41). Catalysed by 3-oxoacyl-[acyl-carrier-protein] synthase I: RLEG3_33055; 3-oxoacyl-[acyl-carrier-protein] synthase II: RLEG3_16395, RLEG3_20270, RLEG3_22420, RLEG3_22425.
10) 3-Oxooctanoyl-[acp] => (3R)-3-Hydroxyoctanoyl-[acyl-carrier protein]. (3R)-3-Hydroxyoctanoyl-[acyl-carrier protein] + NADP+ <=> 3-Oxooctanoyl-[acp] + NADPH + H+ (R04536, EC 1.1.1.100). Catalysed by 3-oxoacyl-[acyl-carrier protein] reductase: RLEG3_01200, RLEG3_06720, RLEG3_08045, RLEG3_10535, RLEG3_10560, RLEG3_15845, RLEG3_16385, RLEG3_27360, RLEG3_27730, RLEG3_28125, RLEG3_28835, RLEG3_30735.
11) (3R)-3-Hydroxyoctanoyl-[acyl-carrier protein] => trans-Oct-2-enoyl-[acp]. (3R)-3-Hydroxyoctanoyl-[acyl-carrier protein] <=> trans-Oct-2-enoyl-[acp] + H2O (R04537, EC 4.2.1.59). Catalysed by 3-hydroxyacyl-[acyl-carrier protein] dehydratase / trans-2-decenoyl-[acyl-carrier protein] isomerase: RLEG3_33050; 3-hydroxyacyl-[acyl-carrier-protein] dehydratase: RLEG3_19400, RLEG3_22430.
12) trans-Oct-2-enoyl-[acp] => Octanoyl-[acp]. Octanoyl-[acp] + NAD+ <=> trans-Oct-2-enoyl-[acp] + NADH + H+ (R04958, EC 1.3.1.9). Catalysed by enoyl-[acyl-carrier protein] reductase I: RLEG3_13360, RLEG3_33060. Alternatively: Octanoyl-[acp] + NADP+ <=> trans-Oct-2-enoyl-[acp] + NADPH + H+ (R04959, EC 1.3.1.10). Catalysed by enoyl-[acyl-carrier protein] reductase I: RLEG3_13360, RLEG3_33060.
13) Octanoyl-[acp] + Malonyl-[acyl-carrier protein] => 3-Oxodecanoyl-[acp]. Octanoyl-[acp] + Malonyl-[acyl-carrier protein] <=> 3-Oxodecanoyl-[acp] + CO2 + Acyl-carrier protein (R04960, EC 2.3.1.179, 2.3.1.41). Catalysed by 3-oxoacyl-[acyl-carrier-protein] synthase I: RLEG3_33055; 3-oxoacyl-[acyl-carrier-protein] synthase II: RLEG3_16395, RLEG3_20270, RLEG3_22420, RLEG3_22425.
14) 3-Oxodecanoyl-[acp] => (3R)-3-Hydroxydecanoyl-[acyl-carrier protein]. (3R)-3-Hydroxydecanoyl-[acyl-carrier protein] + NADP+ <=> 3-Oxodecanoyl-[acp] + NADPH (R04534, EC 1.1.1.100). Catalysed by 3-oxoacyl-[acyl-carrier protein] reductase: RLEG3_01200, RLEG3_06720, RLEG3_08045, RLEG3_10535, RLEG3_10560, RLEG3_15845, RLEG3_16385, RLEG3_27360, RLEG3_27730, RLEG3_28125, RLEG3_28835, RLEG3_30735.
15) (3R)-3-Hydroxydecanoyl-[acyl-carrier protein] => trans-Dec-2-enoyl-[acp]. (3R)-3-Hydroxydecanoyl-[acyl-carrier protein] <=> trans-Dec-2-enoyl-[acp] + H2O (R04535, EC 4.2.1.59). Catalysed by 3-hydroxyacyl-[acyl-carrier protein] dehydratase / trans-2-decenoyl-[acyl-carrier protein] isomerase: RLEG3_33050; 3-hydroxyacyl-[acyl-carrier-protein] dehydratase: RLEG3_19400, RLEG3_22430.
16) trans-Dec-2-enoyl-[acp] => Decanoyl-[acp]. Decanoyl-[acp] + NAD+ <=> trans-Dec-2-enoyl-[acp] + NADH + H+ (R04961, EC 1.3.1.9). Catalysed by enoyl-[acyl-carrier protein] reductase I: RLEG3_13360, RLEG3_33060. Alternatively: Decanoyl-[acp] + NADP+ <=> trans-Dec-2-enoyl-[acp] + NADPH + H+ (R04962, EC 1.3.1.10). Catalysed by enoyl-[acyl-carrier protein] reductase I: RLEG3_13360, RLEG3_33060.
17) Decanoyl-[acp] + Malonyl-[acyl-carrier protein] => 3-Oxododecanoyl-[acp]. Decanoyl-[acp] + Malonyl-[acyl-carrier protein] <=> 3-Oxododecanoyl-[acp] + CO2 + Acyl-carrier protein (R04963, EC 2.3.1.179, 2.3.1.41). Catalysed by 3-oxoacyl-[acyl-carrier-protein] synthase I: RLEG3_33055; 3-oxoacyl-[acyl-carrier-protein] synthase II: RLEG3_16395, RLEG3_20270, RLEG3_22420, RLEG3_22425.
18) 3-Oxododecanoyl-[acp] => (3R)-3-Hydroxydodecanoyl-[acyl-carrier protein]. (3R)-3-Hydroxydodecanoyl-[acyl-carrier protein] + NADP+ <=> 3-Oxododecanoyl-[acp] + NADPH + H+ (R04964, EC 1.1.1.100). Catalysed by 3-oxoacyl-[acyl-carrier protein] reductase: RLEG3_01200, RLEG3_06720, RLEG3_08045, RLEG3_10535, RLEG3_10560, RLEG3_15845, RLEG3_16385, RLEG3_27360, RLEG3_27730, RLEG3_28125, RLEG3_28835, RLEG3_30735.
19) (3R)-3-Hydroxydodecanoyl-[acyl-carrier protein] => trans-Dodec-2-enoyl-[acp]. (3R)-3-Hydroxydodecanoyl-[acyl-carrier protein] <=> trans-Dodec-2-enoyl-[acp] + H2O (R04965, EC 4.2.1.59). Catalysed by 3-hydroxyacyl-[acyl-carrier protein] dehydratase / trans-2-decenoyl-[acyl-carrier protein] isomerase: RLEG3_33050; 3-hydroxyacyl-[acyl-carrier-protein] dehydratase: RLEG3_19400, RLEG3_22430.
20) trans-Dodec-2-enoyl-[acp] => Dodecanoyl-[acyl-carrier protein]. Dodecanoyl-[acyl-carrier protein] + NAD+ <=> trans-Dodec-2-enoyl-[acp] + NADH + H+ (R04724, EC 1.3.1.9). Catalysed by enoyl-[acyl-carrier protein] reductase I: RLEG3_13360, RLEG3_33060. Alternatively: Dodecanoyl-[acyl-carrier protein] + NADP+ <=> trans-Dodec-2-enoyl-[acp] + NADPH + H+ (R04725, EC 1.3.1.10). Catalysed by enoyl-[acyl-carrier protein] reductase I: RLEG3_13360, RLEG3_33060.
21) Dodecanoyl-[acyl-carrier protein] + Malonyl-[acyl-carrier protein] => 3-Oxotetradecanoyl-[acp]. Dodecanoyl-[acyl-carrier protein] + Malonyl-[acyl-carrier protein] <=> 3-Oxotetradecanoyl-[acp] + CO2 + Acyl-carrier protein (R04726, EC 2.3.1.179, 2.3.1.41). Catalysed by 3-oxoacyl-[acyl-carrier-protein] synthase I: RLEG3_33055; 3-oxoacyl-[acyl-carrier-protein] synthase II: RLEG3_16395, RLEG3_20270, RLEG3_22420, RLEG3_22425.
22) 3-Oxotetradecanoyl-[acp] => (3R)-3-Hydroxytetradecanoyl-[acyl-carrier protein]. (3R)-3-Hydroxytetradecanoyl-[acyl-carrier protein] + NADP+ <=> 3-Oxotetradecanoyl-[acp] + NADPH + H+ (R04566, EC 1.1.1.100). Catalysed by 3-oxoacyl-[acyl-carrier protein] reductase: RLEG3_01200, RLEG3_06720, RLEG3_08045, RLEG3_10535, RLEG3_10560, RLEG3_15845, RLEG3_16385, RLEG3_27360, RLEG3_27730, RLEG3_28125, RLEG3_28835, RLEG3_30735.
23) (3R)-3-Hydroxytetradecanoyl-[acyl-carrier protein] => trans-Tetradec-2-enoyl-[acp]. (3R)-3-Hydroxytetradecanoyl-[acyl-carrier protein] <=> trans-Tetradec-2-enoyl-[acp] + H2O (R04568, EC 4.2.1.59). Catalysed by 3-hydroxyacyl-[acyl-carrier protein] dehydratase / trans-2-decenoyl-[acyl-carrier protein] isomerase: RLEG3_33050; 3-hydroxyacyl-[acyl-carrier-protein] dehydratase: RLEG3_19400, RLEG3_22430.
24) trans-Tetradec-2-enoyl-[acp] => Tetradecanoyl-[acp]. Tetradecanoyl-[acp] + NAD+ <=> trans-Tetradec-2-enoyl-[acp] + NADH + H+ (R04966, EC 1.3.1.9). Catalysed by enoyl-[acyl-carrier protein] reductase I: RLEG3_13360, RLEG3_33060. Alternatively: Tetradecanoyl-[acp] + NADP+ <=> trans-Tetradec-2-enoyl-[acp] + NADPH + H+ (R04967, EC 1.3.1.10). Catalysed by enoyl-[acyl-carrier protein] reductase I: RLEG3_13360, RLEG3_33060.
25) Tetradecanoyl-[acp] + Malonyl-[acyl-carrier protein] => 3-Oxohexadecanoyl-[acp]. Tetradecanoyl-[acp] + Malonyl-[acyl-carrier protein] <=> 3-Oxohexadecanoyl-[acp] + CO2 + Acyl-carrier protein (R04968, EC 2.3.1.179, 2.3.1.41). Catalysed by 3-oxoacyl-[acyl-carrier-protein] synthase I: RLEG3_33055; 3-oxoacyl-[acyl-carrier-protein] synthase II: RLEG3_16395, RLEG3_20270, RLEG3_22420, RLEG3_22425.
26) 3-Oxohexadecanoyl-[acp] => (3R)-3-Hydroxypalmitoyl-[acyl-carrier protein]. (3R)-3-Hydroxypalmitoyl-[acyl-carrier protein] + NADP+ <=> 3-Oxohexadecanoyl-[acp] + NADPH + H+ (R04543, EC 1.1.1.100). Catalysed by 3-oxoacyl-[acyl-carrier protein] reductase: RLEG3_01200, RLEG3_06720, RLEG3_08045, RLEG3_10535, RLEG3_10560, RLEG3_15845, RLEG3_16385, RLEG3_27360, RLEG3_27730, RLEG3_28125, RLEG3_28835, RLEG3_30735.
27) (3R)-3-Hydroxypalmitoyl-[acyl-carrier protein] => trans-Hexadec-2-enoyl-[acp]. (3R)-3-Hydroxypalmitoyl-[acyl-carrier protein] <=> trans-Hexadec-2-enoyl-[acp] + H2O (R04544, EC 4.2.1.59). Catalysed by 3-hydroxyacyl-[acyl-carrier protein] dehydratase / trans-2-decenoyl-[acyl-carrier protein] isomerase: RLEG3_33050; 3-hydroxyacyl-[acyl-carrier-protein] dehydratase: RLEG3_19400, RLEG3_22430.
28) trans-Hexadec-2-enoyl-[acp] => Hexadecanoyl-[acp]. Hexadecanoyl-[acp] + NAD+ <=> trans-Hexadec-2-enoyl-[acp] + NADH + H+ (R04969, EC 1.3.1.9). Catalysed by enoyl-[acyl-carrier protein] reductase I: RLEG3_13360, RLEG3_33060. Alternatively: Hexadecanoyl-[acp] + NADP+ <=> trans-Hexadec-2-enoyl-[acp] + NADPH + H+ (R04970, EC 1.3.1.10). Catalysed by enoyl-[acyl-carrier protein] reductase I: RLEG3_13360, RLEG3_33060.

## Fatty acid biosynthesis, initiation (module M00082, complete in this genome)
1) Acetyl-CoA => Malonyl-CoA. ATP + Acetyl-CoA + HCO3- <=> ADP + Orthophosphate + Malonyl-CoA (R00742, EC 6.4.1.2). Catalysed by acetyl-CoA carboxylase, biotin carboxylase subunit: RLEG3_01925, RLEG3_19055; acetyl-CoA carboxylase carboxyl transferase subunit alpha: RLEG3_30525; acetyl-CoA carboxylase carboxyl transferase subunit beta: RLEG3_32390; acetyl-CoA carboxylase biotin carboxyl carrier protein: RLEG3_01920, RLEG3_19060.
2) Malonyl-CoA => Malonyl-[acyl-carrier protein]. Malonyl-CoA + Acyl-carrier protein <=> CoA + Malonyl-[acyl-carrier protein] (R01626, EC 2.3.1.39). Catalysed by [acyl-carrier-protein] S-malonyltransferase: RLEG3_16380.
3) From the substrate of step 1: Acetyl-CoA => Acetyl-[acyl-carrier protein]. Reaction R01624. No gene is listed for this step.
4) Acetyl-[acyl-carrier protein] + Malonyl-[acyl-carrier protein] => Acetoacetyl-[acp]. Reaction R04355 (RLEG3_33055, RLEG3_16395, RLEG3_20270, RLEG3_22420, RLEG3_22425), as in step 1 of module M00083.
- Alternative to steps 3-4: Acetyl-CoA + Malonyl-[acyl-carrier protein] => Acetoacetyl-[acp]. Acetyl-CoA + Malonyl-[acyl-carrier protein] <=> Acetoacetyl-[acp] + CoA + CO2 (R10707, EC 2.3.1.180). Catalysed by 3-oxoacyl-[acyl-carrier-protein] synthase III: RLEG3_16850.

## beta-Oxidation (module M00087, partly present)
1) Palmitoyl-CoA => trans-Hexadec-2-enoyl-CoA. Palmitoyl-CoA + FAD <=> trans-Hexadec-2-enoyl-CoA + FADH2 (R01279, EC 1.3.8.7). Catalysed by acyl-CoA dehydrogenase: RLEG3_02210, RLEG3_31580.
2) trans-Hexadec-2-enoyl-CoA <=> (S)-3-Hydroxyhexadecanoyl-CoA. (S)-3-Hydroxyhexadecanoyl-CoA <=> trans-Hexadec-2-enoyl-CoA + H2O (R04738, EC 4.2.1.17). Catalysed by enoyl-CoA hydratase: RLEG3_34365; 3-hydroxyacyl-CoA dehydrogenase / enoyl-CoA hydratase / 3-hydroxybutyryl-CoA epimerase: RLEG3_11110.
3) (S)-3-Hydroxyhexadecanoyl-CoA <=> 3-Oxopalmitoyl-CoA. (S)-3-Hydroxyhexadecanoyl-CoA + NAD+ <=> 3-Oxopalmitoyl-CoA + NADH + H+ (R04737, EC 1.1.1.35). Catalysed by 3-hydroxyacyl-CoA dehydrogenase / enoyl-CoA hydratase / 3-hydroxybutyryl-CoA epimerase: RLEG3_11110.
4) 3-Oxopalmitoyl-CoA <=> Tetradecanoyl-CoA + Acetyl-CoA. Reaction R03991. No gene is listed for this step.
5) Tetradecanoyl-CoA => trans-Tetradec-2-enoyl-CoA. Tetradecanoyl-CoA + FAD <=> trans-Tetradec-2-enoyl-CoA + FADH2 (R03990, EC 1.3.8.7). Catalysed by acyl-CoA dehydrogenase: RLEG3_02210, RLEG3_31580.
6) trans-Tetradec-2-enoyl-CoA <=> (S)-3-Hydroxytetradecanoyl-CoA. (S)-3-Hydroxytetradecanoyl-CoA <=> trans-Tetradec-2-enoyl-CoA + H2O (R04740, EC 4.2.1.17). Catalysed by enoyl-CoA hydratase: RLEG3_34365; 3-hydroxyacyl-CoA dehydrogenase / enoyl-CoA hydratase / 3-hydroxybutyryl-CoA epimerase: RLEG3_11110.
7) (S)-3-Hydroxytetradecanoyl-CoA <=> 3-Oxotetradecanoyl-CoA. (S)-3-Hydroxytetradecanoyl-CoA + NAD+ <=> 3-Oxotetradecanoyl-CoA + NADH (R04739, EC 1.1.1.35). Catalysed by 3-hydroxyacyl-CoA dehydrogenase / enoyl-CoA hydratase / 3-hydroxybutyryl-CoA epimerase: RLEG3_11110.
8) 3-Oxotetradecanoyl-CoA <=> Lauroyl-CoA + Acetyl-CoA. Reaction R03858. No gene is listed for this step.
9) Lauroyl-CoA => 2-trans-Dodecenoyl-CoA. Lauroyl-CoA + FAD <=> 2-trans-Dodecenoyl-CoA + FADH2 (R03857, EC 1.3.8.7). Catalysed by acyl-CoA dehydrogenase: RLEG3_02210, RLEG3_31580.
10) 2-trans-Dodecenoyl-CoA <=> (S)-3-Hydroxydodecanoyl-CoA. (S)-3-Hydroxydodecanoyl-CoA <=> 2-trans-Dodecenoyl-CoA + H2O (R04170, EC 4.2.1.17). Catalysed by enoyl-CoA hydratase: RLEG3_34365; 3-hydroxyacyl-CoA dehydrogenase / enoyl-CoA hydratase / 3-hydroxybutyryl-CoA epimerase: RLEG3_11110.
11) (S)-3-Hydroxydodecanoyl-CoA <=> 3-Oxododecanoyl-CoA. (S)-3-Hydroxydodecanoyl-CoA + NAD+ <=> 3-Oxododecanoyl-CoA + NADH + H+ (R04741, EC 1.1.1.35). Catalysed by 3-hydroxyacyl-CoA dehydrogenase / enoyl-CoA hydratase / 3-hydroxybutyryl-CoA epimerase: RLEG3_11110.
12) 3-Oxododecanoyl-CoA <=> Decanoyl-CoA + Acetyl-CoA. Reaction R04742. No gene is listed for this step.
13) Decanoyl-CoA => trans-Dec-2-enoyl-CoA. Decanoyl-CoA + FAD <=> trans-Dec-2-enoyl-CoA + FADH2 (R04754, EC 1.3.8.7). Catalysed by acyl-CoA dehydrogenase: RLEG3_02210, RLEG3_31580.
14) trans-Dec-2-enoyl-CoA <=> (S)-Hydroxydecanoyl-CoA. (S)-Hydroxydecanoyl-CoA <=> trans-Dec-2-enoyl-CoA + H2O (R04744, EC 4.2.1.17). Catalysed by enoyl-CoA hydratase: RLEG3_34365; 3-hydroxyacyl-CoA dehydrogenase / enoyl-CoA hydratase / 3-hydroxybutyryl-CoA epimerase: RLEG3_11110.
15) (S)-Hydroxydecanoyl-CoA <=> 3-Oxodecanoyl-CoA. Reaction R04743. No gene is listed for this step.
16) 3-Oxodecanoyl-CoA <=> Octanoyl-CoA + Acetyl-CoA. Reaction R03778. No gene is listed for this step.
17) Octanoyl-CoA => trans-Oct-2-enoyl-CoA. Octanoyl-CoA + FAD <=> trans-Oct-2-enoyl-CoA + FADH2 (R03777, EC 1.3.8.7). Catalysed by acyl-CoA dehydrogenase: RLEG3_02210, RLEG3_31580.
18) trans-Oct-2-enoyl-CoA <=> (S)-3-Hydroxyoctanoyl-CoA. (S)-3-Hydroxyoctanoyl-CoA <=> trans-Oct-2-enoyl-CoA + H2O (R04746, EC 4.2.1.17). Catalysed by enoyl-CoA hydratase: RLEG3_34365; 3-hydroxyacyl-CoA dehydrogenase / enoyl-CoA hydratase / 3-hydroxybutyryl-CoA epimerase: RLEG3_11110.
19) (S)-3-Hydroxyoctanoyl-CoA <=> 3-Oxooctanoyl-CoA. (S)-3-Hydroxyoctanoyl-CoA + NAD+ <=> 3-Oxooctanoyl-CoA + NADH + H+ (R04745, EC 1.1.1.35). Catalysed by 3-hydroxyacyl-CoA dehydrogenase / enoyl-CoA hydratase / 3-hydroxybutyryl-CoA epimerase: RLEG3_11110.
20) 3-Oxooctanoyl-CoA <=> Hexanoyl-CoA + Acetyl-CoA. Reaction R04747. No gene is listed for this step.
21) Hexanoyl-CoA => trans-Hex-2-enoyl-CoA. Hexanoyl-CoA + FAD <=> trans-Hex-2-enoyl-CoA + FADH2 (R04751, EC 1.3.8.1, 1.3.8.7). Catalysed by butyryl-CoA dehydrogenase: RLEG3_01295; acyl-CoA dehydrogenase: RLEG3_02210, RLEG3_31580.
22) trans-Hex-2-enoyl-CoA <=> (S)-Hydroxyhexanoyl-CoA. (S)-Hydroxyhexanoyl-CoA <=> trans-Hex-2-enoyl-CoA + H2O (R04749, EC 4.2.1.17). Catalysed by enoyl-CoA hydratase: RLEG3_34365; 3-hydroxyacyl-CoA dehydrogenase / enoyl-CoA hydratase / 3-hydroxybutyryl-CoA epimerase: RLEG3_11110.
23) (S)-Hydroxyhexanoyl-CoA <=> 3-Oxohexanoyl-CoA. (S)-Hydroxyhexanoyl-CoA + NAD+ <=> 3-Oxohexanoyl-CoA + NADH + H+ (R04748, EC 1.1.1.35). Catalysed by 3-hydroxyacyl-CoA dehydrogenase / enoyl-CoA hydratase / 3-hydroxybutyryl-CoA epimerase: RLEG3_11110.
24) 3-Oxohexanoyl-CoA <=> Butanoyl-CoA + Acetyl-CoA. Acetyl-CoA + Butanoyl-CoA <=> CoA + 3-Oxohexanoyl-CoA (R01177, EC 2.3.1.9). Catalysed by acetyl-CoA C-acetyltransferase: RLEG3_01300, RLEG3_07375, RLEG3_11100, RLEG3_31715.
25) Butanoyl-CoA <=> Crotonoyl-CoA. Butanoyl-CoA + FAD <=> FADH2 + Crotonoyl-CoA (R01175, EC 1.3.8.1, 1.3.8.7). Catalysed by butyryl-CoA dehydrogenase: RLEG3_01295; acyl-CoA dehydrogenase: RLEG3_02210, RLEG3_31580.
26) Crotonoyl-CoA <=> (S)-3-Hydroxybutanoyl-CoA. (S)-3-Hydroxybutanoyl-CoA <=> Crotonoyl-CoA + H2O (R03026, EC 4.2.1.17). Catalysed by enoyl-CoA hydratase: RLEG3_34365; 3-hydroxyacyl-CoA dehydrogenase / enoyl-CoA hydratase / 3-hydroxybutyryl-CoA epimerase: RLEG3_11110.
27) (S)-3-Hydroxybutanoyl-CoA <=> Acetoacetyl-CoA. (S)-3-Hydroxybutanoyl-CoA + NAD+ <=> Acetoacetyl-CoA + NADH + H+ (R01975, EC 1.1.1.35). Catalysed by 3-hydroxyacyl-CoA dehydrogenase / enoyl-CoA hydratase / 3-hydroxybutyryl-CoA epimerase: RLEG3_11110.
28) Acetoacetyl-CoA <=> Acetyl-CoA. 2 Acetyl-CoA <=> CoA + Acetoacetyl-CoA (R00238, EC 2.3.1.9). Catalysed by acetyl-CoA C-acetyltransferase: RLEG3_01300, RLEG3_07375, RLEG3_11100, RLEG3_31715.

## Further reactions
- Hexadecanoic acid => Palmitoyl-CoA. ATP + Hexadecanoic acid + CoA <=> AMP + Palmitoyl-CoA + Diphosphate (R01280, EC 6.2.1.3). Catalysed by long-chain-fatty-acid---CoA ligase: RLEG3_10680.
- Hexadecanoyl-[acp] => 3-Oxostearoyl-[acp]. Hexadecanoyl-[acp] + Malonyl-[acyl-carrier protein] <=> 3-Oxostearoyl-[acp] + Acyl-carrier protein + CO2 (R07762, EC 2.3.1.179, 2.3.1.41). Catalysed by 3-oxoacyl-[acyl-carrier-protein] synthase I: RLEG3_33055; 3-oxoacyl-[acyl-carrier-protein] synthase II: RLEG3_16395, RLEG3_20270, RLEG3_22420, RLEG3_22425.
- 3-Oxostearoyl-[acp] => (3R)-3-Hydroxyoctadecanoyl-[acyl-carrier protein]. 3-Oxostearoyl-[acp] + NADPH + H+ <=> (3R)-3-Hydroxyoctadecanoyl-[acyl-carrier protein] + NADP+ (R07763, EC 1.1.1.100). Catalysed by 3-oxoacyl-[acyl-carrier protein] reductase: RLEG3_01200, RLEG3_06720, RLEG3_08045, RLEG3_10535, RLEG3_10560, RLEG3_15845, RLEG3_16385, RLEG3_27360, RLEG3_27730, RLEG3_28125, RLEG3_28835, RLEG3_30735.
- (3R)-3-Hydroxyoctadecanoyl-[acyl-carrier protein] => (2E)-Octadecenoyl-[acp]. (3R)-3-Hydroxyoctadecanoyl-[acyl-carrier protein] <=> (2E)-Octadecenoyl-[acp] + H2O (R07764, EC 2.3.1.-, 4.2.1.-). Catalysed by 3-hydroxyacyl-[acyl-carrier-protein] dehydratase: RLEG3_19400, RLEG3_22430.
- (2E)-Octadecenoyl-[acp] => Octadecanoyl-[acyl-carrier protein]. (2E)-Octadecenoyl-[acp] + NADH + H+ <=> Octadecanoyl-[acyl-carrier protein] + NAD+ (R07765, EC 1.3.1.9). Catalysed by enoyl-[acyl-carrier protein] reductase I: RLEG3_13360, RLEG3_33060.

## Modules complete in this genome
- beta-Oxidation, acyl-CoA synthesis (M00086)
- Fatty acid biosynthesis, initiation (M00082)
- Fatty acid biosynthesis, elongation (M00083)
